One subsystem of Escherichia_coli_str__K-12_substr__MG1655_SEED_model (cdanielmachado/carveme_paper), a genome-scale metabolic model of Escherichia coli: 24 reactions and 37 genes.
The model file names no subsystems; reactions are grouped by the subsystem or pathway that their identifiers have in BiGG, VMH, KEGG or MetaCyc, so a group may be only a fragment of its pathway.

1. ATP oxaloacetate carboxy lyase transphosphorylatingphosphoenolpyruvate forming, EC 4.1.1.49
   ATP + Oxaloacetate => ADP + CO2 + Phosphoenolpyruvate  (cytosol_0)
   Genes: pck [b3403]

2. ITP oxaloacetate carboxy lyase adding ITP phosphoenolpyruvate forming, EC 4.1.1.32
   Oxaloacetate + ITP <=> CO2 + Phosphoenolpyruvate + IDP  (cytosol_0)
   Genes: dfp [b3639]

3. ATP pyruvate 2 O phosphotransferase, EC 2.7.1.40
   ATP + Pyruvate <=> ADP + Phosphoenolpyruvate + H+  (cytosol_0)
   Genes: pykF [b1676] or pykA [b1854]

4. 2 phospho D glycerate hydro lyase phosphoenolpyruvate forming, EC 4.2.1.11
   2-Phospho-D-glycerate <=> H2O + Phosphoenolpyruvate  (cytosol_0)
   Genes: eno [b2779] or menC [b2261]

5. Salicin 6-phosphate glucohydrolase, EC 3.2.1.86
   H2O + Salicin-6P => beta-D-Glucose 6-phosphate + Saligenin  (cytosol_0)
   Genes: ascB [b2716] or (bglB [b3721] or bglA [b2901]) or (bglA [b2901] or bglB [b3721])

6. beta-D-Glucose 6-phosphate ketol-isomerase, EC 5.3.1.9
   beta-D-Glucose 6-phosphate <=> D-fructose-6-phosphate  (cytosol_0)
   Genes: pgi [b4025]

7. ATP beta D glucose 6 phosphotransferase, EC 2.7.1.1, 2.7.1.2
   ATP + beta-D-Glucose <=> ADP + H+ + beta-D-Glucose 6-phosphate  (cytosol_0)
   Genes: glk [b2388]

8. alpha-D-Glucose 6-phosphate ketol-isomerase, EC 5.1.3.15, 5.3.1.9
   D-glucose-6-phosphate <=> beta-D-Glucose 6-phosphate  (cytosol_0)
   Genes: pgi [b4025]

9. GTP oxaloacetate carboxy lyase adding GTPphosphoenolpyruvate forming, EC 4.1.1.32
   Oxaloacetate + GTP => CO2 + GDP + Phosphoenolpyruvate  (cytosol_0)
   Genes: dfp [b3639]

10. (S)-Lactate:NAD+ oxidoreductase, EC 1.1.1.27
   NAD + L-Lactate <=> NADH + Pyruvate + H+  (cytosol_0)
   Genes: lldD [b3605] or lldD [b3605]

11. pyruvate thiamin diphosphate acetaldehydetransferase decarboxylating, EC 1.2.4.1, 2.2.1.6, 4.1.1.1
   Pyruvate + TPP + H+ => CO2 + 2-Hydroxyethyl-ThPP  (cytosol_0)
   Genes: ((ilvI [b0077] or ilvB [b3671]) and (ilvM [b3769] or ilvH [b0078] or ilvN [b3670])) or aceE [b0114]

12. 2-(alpha-Hydroxyethyl)thiamine diphosphate:lipoamide, EC 1.2.4.1
   Lipoamide + 2-Hydroxyethyl-ThPP <=> TPP + S-Acetyldihydrolipoamide  (cytosol_0)
   Genes: aceE [b0114]

13. acetyl-CoA:enzyme N6-(dihydrolipoyl)lysine S-acetyltransferase, EC 2.3.1.12
   Acetyl-CoA + Dihydrolipoamide <=> CoA + S-Acetyldihydrolipoamide  (cytosol_0)
   Genes: aceF [b0115]

14. Arbutin 6-phosphate glucohydrolase, EC 3.2.1.86
   H2O + Arbutin-6P => Quinol + beta-D-Glucose 6-phosphate  (cytosol_0)
   Genes: ascB [b2716] or (bglB [b3721] or bglA [b2901]) or (bglB [b3721] or bglA [b2901])

15. 2-Phospho-D-glycerate 2,3-phosphomutase, EC 5.4.2.1, 5.4.2.11, 5.4.2.12
   2-Phospho-D-glycerate <=> 3-Phosphoglycerate  (cytosol_0)
   Genes: (gpmA [b0755] or ytjC [b4395]) or gpmM [b3612]

16. ATP:3-phospho-D-glycerate 1-phosphotransferase, EC 2.7.2.3
   ATP + 3-Phosphoglycerate <=> ADP + 1,3-Bisphospho-D-glycerate  (cytosol_0)
   Genes: pgk [b2926]

17. D-Glyceraldehyde-3-phosphate:NAD+ oxidoreductase(phosphorylating), EC 1.2.1.12, 1.2.1.59
   NAD + Phosphate + Glyceraldehyde3-phosphate <=> NADH + H+ + 1,3-Bisphospho-D-glycerate  (cytosol_0)
   Genes: gapA [b1779]

18. 3 phospho D glycerate 1 2 phosphomutase, EC 5.4.2.1, 5.4.2.4
   H+ + 1,3-Bisphospho-D-glycerate <=> DPG  (cytosol_0)
   Genes: cpsG [b2048]

19. D-Glyceraldehyde-3-phosphate:NADP+ oxidoreductase(phosphorylating), EC 1.2.1.13, 1.2.1.59
   NADPH + H+ + 1,3-Bisphospho-D-glycerate => NADP + Phosphate + Glyceraldehyde3-phosphate  (cytosol_0)
   Genes: sad [b1525]

20. D glyceraldehyde 3 phosphate aldose ketose isomerase, EC 5.3.1.1
   Glyceraldehyde3-phosphate <=> Glycerone-phosphate  (cytosol_0)
   Genes: tpiA [b3919]

21. Ethanol:NAD+ oxidoreductase, EC 1.1.1.1, 1.1.1.71
   NAD + Ethanol <=> NADH + H+ + Acetaldehyde  (cytosol_0)
   Genes: (ahr [b4269] or yiaY [b3589] or adhP [b1478] or yahK [b0325] or adhE [b1241]) or (ahr [b4269] or yahK [b0325] or adhE [b1241] or yiaY [b3589] or adhP [b1478])

22. Acetate:CoA ligase (AMP-forming), EC 6.2.1.1
   ATP + CoA + Acetate <=> PPi + AMP + Acetyl-CoA + H+  (cytosol_0)
   Genes: acs [b4069]

23. alpha-D-Glucose 1-phosphate 1,6-phosphomutase, EC 5.4.2.2, 5.4.2.5
   Glucose-1-phosphate <=> D-glucose-6-phosphate  (cytosol_0)
   Genes: pgm [b0688] or ycjU [b1317]

24. D glucose 1 epimerase, EC 5.1.3.3
   D-Glucose <=> beta-D-Glucose  (cytosol_0)
   Genes: galM [b0756] or galE [b0759]

Subsystem: Glycolysis / Gluconeogenesis